Ubiquinone and other terpenoid-quinone biosynthesis in Alteromonas macleodii (strain English Channel 673)
Subsystem of Path2Models BMID000000142531, a genome-scale metabolic model of Alteromonas macleodii (strain English Channel 673). It holds 22 reactions and 15 genes.
The model assigns no subsystems; reactions are grouped by the KEGG pathway of their KEGG reaction, so a group may be only a fragment of its pathway. Arrows are two-way because the pipeline did not curate directions.

1. S-adenosyl-L-methionine:3-(all-trans-octaprenyl)benzene-1,2-diol 2-O-methyltransferase (MNXR3953_i), EC 2.1.1.222, 2.1.1.64
   H(+) + 2-methoxy-6-(all-trans-octaprenyl)phenol + S-adenosyl-L-homocysteine <=> S-adenosyl-L-methionine + 3-(all-trans-octaprenyl)benzene-1,2-diol  (intracellular)
   Genes: AMEC673_10440 or AMEC673_17880

2. R04987 (MNXR15867_i), EC 1.14.13.-
   3-(all-trans-octaprenyl)benzene-1,2-diol + H2O + NADP(+) <=> H(+) + 2-octaprenylphenol + dioxygen + NADPH  (intracellular)
   Genes: AMEC673_17145

3. 3-octaprenyl-4-hydroxybenzoate carboxy-lyase (MNXR3978_i), EC 4.1.1.-
   H(+) + 4-hydroxy-3-octaprenylbenzoate <=> CO(2) + 2-octaprenylphenol  (intracellular)
   Genes: AMEC673_00835 or AMEC673_17050

4. 4-hydroxy-3-polyprenylbenzoate carboxy-lyase (MNXR59754_i), EC 4.1.1.-
   H(+) + 4-Hydroxy-3-polyprenylbenzoate <=> CO(2) + 2-Polyprenylphenol  (intracellular)
   Genes: AMEC673_00835 or AMEC673_17050

5. 2-polyprenylphenol,NADPH:oxygen oxidoreductase (6-hydroxylating) (MNXR18370_i)
   H2O + NADP(+) + 2-Polyprenyl-6-hydroxyphenol <=> H(+) + dioxygen + 2-Polyprenylphenol + NADPH  (intracellular)
   Genes: AMEC673_17145

6. 4-Hydroxyphenylpyruvate:oxygen oxidoreductase (hydroxylating,decarboxylating) (MNXR120_i), EC 1.13.11.27
   CO(2) + homogentisate <=> 3-(4-hydroxyphenyl)pyruvate + dioxygen  (intracellular)
   Genes: AMEC673_07100

7. L-tyrosine:2-oxoglutarate aminotransferase (MNXR32524_i), EC 2.6.1.1, 2.6.1.5, 2.6.1.57, 2.6.1.9
   2-oxoglutarate + L-tyrosine zwitterion <=> 3-(4-hydroxyphenyl)pyruvate + L-glutamate  (intracellular)
   Genes: AMEC673_11200 or AMEC673_12420 or AMEC673_16030

8. R08775 (MNXR60918_i), EC 1.14.13.-
   H2O + NADP(+) + 2-Polyprenyl-3-methyl-5-hydroxy-6-methoxy-1,4-benzoquinone <=> H(+) + dioxygen + NADPH + 2-Polyprenyl-3-methyl-6-methoxy-1,4-benzoquinone  (intracellular)
   Genes: AMEC673_08310 or AMEC673_06810

9. R08774 (MNXR60917_i), EC 2.1.1.201
   S-adenosyl-L-homocysteine + 2-Polyprenyl-3-methyl-6-methoxy-1,4-benzoquinone <=> S-adenosyl-L-methionine + 2-Polyprenyl-6-methoxy-1,4-benzoquinone  (intracellular)
   Genes: AMEC673_17155

10. R08773 (MNXR18374_i), EC 1.14.13.-
   H2O + 2-Polyprenyl-6-methoxy-1,4-benzoquinone <=> dioxygen + 2-Polyprenyl-6-methoxyphenol  (intracellular)
   Genes: AMEC673_14240

11. S-adenosyl-L-methionine:3-polyprenylcatechol 1-O-methyltransferase (MNXR18371_i), EC 2.1.1.222
   H(+) + S-adenosyl-L-homocysteine + 2-Polyprenyl-6-methoxyphenol <=> S-adenosyl-L-methionine + 2-Polyprenyl-6-hydroxyphenol  (intracellular)
   Genes: AMEC673_10440 or AMEC673_17880

12. R08781 (MNXR60921_i), EC 2.1.1.114, 2.1.1.64
   S-adenosyl-L-homocysteine + Ubiquinone <=> S-adenosyl-L-methionine + 2-Polyprenyl-3-methyl-5-hydroxy-6-methoxy-1,4-benzoquinone  (intracellular)
   Genes: AMEC673_10440 or AMEC673_17880

13. R05614 (MNXR59897_i), EC 2.1.1.64
   H(+) + S-adenosyl-L-homocysteine + Ubiquinone-8 <=> S-adenosyl-L-methionine + 5-hydroxy-6-methoxy-3-methyl-2-octaprenyl-1,4-benzoquinone  (intracellular)
   Genes: AMEC673_10440 or AMEC673_17880

14. 2-Octaprenyl-3-methyl-6-methoxy-1,4-benzoquinone ,NADPH2:oxygen oxidoreductase (MNXR60025_i), EC 1.14.13.-
   H2O + NADP(+) + 5-hydroxy-6-methoxy-3-methyl-2-octaprenyl-1,4-benzoquinone <=> H(+) + dioxygen + NADPH + 2-Octaprenyl-3-methyl-6-methoxy-1,4-benzoquinone  (intracellular)
   Genes: AMEC673_06810

15. methyltransferase (MNXR56039_i), EC 2.1.1.163, 2.1.1.201
   H(+) + S-adenosyl-L-homocysteine + 2-Octaprenyl-3-methyl-6-methoxy-1,4-benzoquinone <=> S-adenosyl-L-methionine + 6-methoxy-2-octaprenyl-1,4-benzoquinone  (intracellular)
   Genes: AMEC673_17155

16. R04989 (MNXR36135_i), EC 1.14.13.-
   2-methoxy-6-(all-trans-octaprenyl)phenol + dioxygen + NADPH <=> 6-methoxy-2-octaprenyl-1,4-benzoquinone + H2O + NADP(+)  (intracellular)
   Genes: AMEC673_14240

17. R04984 (MNXR59753_i), EC 1.14.13.-
   H(+) + H2O + NADP(+) + 2-Hexaprenyl-3-methyl-5-hydroxy-6-methoxy-1,4-benzoquinone <=> H(+) + dioxygen + NADPH + 2-Hexaprenyl-3-methyl-6-methoxy-1,4-benzoquinone  (intracellular)
   Genes: AMEC673_08310

18. R06859 (MNXR60302_i), EC 2.1.1.163
   H(+) + Phylloquinone + S-adenosyl-L-homocysteine <=> S-adenosyl-L-methionine + demethylphylloquinone  (intracellular)
   Genes: AMEC673_17155

19. S-adenosyl-L-methione:demethylmenaquinone methyltransferase (MNXR59755_i), EC 2.1.1.163
   H(+) + S-adenosyl-L-homocysteine + Menaquinone <=> S-adenosyl-L-methionine + 2-Demethylmenaquinone  (intracellular)
   Genes: AMEC673_17155

20. chorismate pyruvate-lyase (4-hydroxybenzoate-forming) (MNXR1161_i), EC 4.1.3.40
   4-hydroxybenzoate + pyruvate <=> chorismate(2-)  (intracellular)
   Genes: AMEC673_00325

21. Polyisopentenylpyrolinate:4-hydroxybenzoate nonaprenyltransferase (MNXR59756_i), EC 2.5.1.-, 2.5.1.39
   H(+) + diphosphate(3-) + 4-Hydroxy-3-polyprenylbenzoate <=> 4-hydroxybenzoate + all-trans-Polyprenyl diphosphate  (intracellular)
   Genes: AMEC673_00330

22. all-trans-octaprenyl-diphosphate:4-hydroxybenzoate 3-octaprenyltransferase (MNXR55621_i), EC 2.5.1.-, 2.5.1.39
   4-hydroxybenzoate + all-trans-Octaprenyl diphosphate <=> diphosphate(3-) + 4-hydroxy-3-octaprenylbenzoate  (intracellular)
   Genes: AMEC673_00330